One subsystem of 2126740.109 (emmamglass/ProbioticsAndWomensHealth), a genome-scale metabolic model of Clostridium fessum: 5 reactions and 5 genes.
The model file names no subsystems; reactions are grouped by the subsystem or pathway that their identifiers have in BiGG, VMH, KEGG or MetaCyc, so a group may be only a fragment of its pathway.
Gene identifiers with a prefix, such as roa:Pd630_LPD00219, appear to be sequence matches in KEGG and can belong to other species.

reaction | equation | compartment | EC | gene rule | PMID
3-Hydroxyphenylacetate,NADH:oxygen oxidoreductase (3-hydroxylating) | 3-Hydroxyphenylacetate + NADH + O2 + H+ → Homoprotocatechuate + H2O + NAD | cytosol | 1.14.13.3, 1.14.14.9 | roa:Pd630_LPD00219 or aeu:ACEE_11280 | -
3,4-Dihydroxyphenylglycolaldehyde Reductase | 3,4-Dihydroxymandelaldehyde + NADH + H+ ⇌ 3,4-Dihydroxyphenylethyleneglycol + NAD | cytosol | 1.1.1.1 | gao:A2G06_10135 or bfr:BF1290 | -
3-Fumarylpyruvate Fumarylhydrolase | 3-Fumarylpyruvate + H2O → Pyruvate + H+ + Fumarate | cytosol | 3.7.1.-, 3.7.1.20, 3.7.1.5 | siv:SSIL_3715 | -
4-Hydroxyphenylpyruvate:oxygen oxidoreductase (decarboxylating) | 2 p-hydroxyphenylpyruvate + O2 → 2 4-Hydroxyphenylacetate + 2 CO2 | cytosol | 1.2.3.13 | - | -
4-hydroxyphenylacetate,NADH:oxygen oxidoreductase (3-hydroxylating) | 4-Hydroxyphenylacetate + NADH + O2 + H+ → Homoprotocatechuate + H2O + NAD | cytosol | 1.14.13.3, 1.14.14.9 | roa:Pd630_LPD00219 or aeu:ACEE_11280 | -

Subsystem: Tyrosine metabolism